# Metabolic pathways - Bacillus sp. BD59S (part 3 of 3)
KEGG pathway babd01100
Organism: Bacillus sp. BD59S (Prokaryotes > Bacteria > Bacilli > Bacillus)
The steps and any description are KEGG's general ones. This genome's genes are matched to them by orthology.
Only part of this genome's gene assignments is listed here.

Further reactions:
- Glyoxylate <=> Glycolate. Glycolate + Acceptor <=> Glyoxylate + Reduced acceptor (R00476, EC 1.1.99.14). Catalysed by glycolate dehydrogenase FAD-linked subunit: glcD.
- Pyridoxine <=> Pyridoxine phosphate. ATP + Pyridoxine <=> ADP + Pyridoxine phosphate (R01909, EC 2.7.1.35). Catalysed by pyridoxine kinase: pdxK (EKQ63_28545).
- Ammonia <=> Hydroxylamine. Ammonia + NAD+ + H2O <=> Hydroxylamine + NADH + H+ (R00143, EC 1.7.99.1). Catalysed by hydroxylamine reductase: EKQ63_17915.
- Acetaldehyde <=> Acetate. Acetaldehyde + NAD+ + H2O <=> Acetate + NADH + H+ (R00710, EC 1.2.1.3). Catalysed by aldehyde dehydrogenase (NAD+): EKQ63_08110.
- Pyruvate <=> Acetyl-CoA. Pyruvate + CoA + NAD+ <=> Acetyl-CoA + CO2 + NADH + H+ (R00209, EC 1.2.1.104). Catalysed by dihydrolipoyl dehydrogenase: lpdA.
- Pyruvate <=> Acetyl-CoA. Acetyl-CoA + Formate <=> CoA + Pyruvate (R00212, EC 2.3.1.54). Catalysed by formate C-acetyltransferase: pflB (EKQ63_04205).
- Pyruvate <=> (S)-Lactate. (S)-Lactate + NAD+ <=> Pyruvate + NADH + H+ (R00703, EC 1.1.1.27). Catalysed by L-lactate dehydrogenase: EKQ63_10910.
- Pyruvate <=> L-Cysteine. L-Cysteine + H2O <=> Hydrogen sulfide + Pyruvate + Ammonia (R00782, EC 4.4.1.13). Catalysed by cysteine-S-conjugate beta-lyase: metC.
- L-Cystine <=> Thiocysteine. L-Cystine + H2O <=> Pyruvate + Ammonia + Thiocysteine (R02408, EC 4.4.1.13). Catalysed by cysteine-S-conjugate beta-lyase: metC.
- Pyruvate <=> D-Alanine. D-Alanine + 2-Oxoglutarate <=> Pyruvate + D-Glutamate (R01148, EC 2.6.1.21). Catalysed by D-alanine transaminase: EKQ63_27595.
- D-Alanine <=> O-D-Alanyl-poly(ribitol phosphate). ATP + D-Alanine + Poly(ribitol phosphate) <=> AMP + Diphosphate + O-D-Alanyl-poly(ribitol phosphate) (R02718, EC 6.1.1.13). Catalysed by D-alanine--poly(phosphoribitol) ligase subunit 1: dltA (EKQ63_08535).
- Pyruvate <=> D-Alanine. D-Amino acid + Pyruvate <=> 2-Oxo acid + D-Alanine (R01344, EC 2.6.1.21). Catalysed by D-alanine transaminase: EKQ63_27595.
- Pyruvate <=> Mercaptopyruvate. Mercaptopyruvate + Thioredoxin <=> Hydrogen sulfide + Pyruvate + Thioredoxin disulfide (R03105, EC 2.8.1.2). Catalysed by thiosulfate/3-mercaptopyruvate sulfurtransferase: EKQ63_09520.
- Oxaloacetate <=> L-Aspartate. L-Aspartate + H2O + Oxygen <=> Oxaloacetate + Ammonia + Hydrogen peroxide (R00357, EC 1.4.3.2). Catalysed by L-amino-acid oxidase: EKQ63_11390.
- 2-Oxoglutarate <=> Succinyl-CoA. 2-Oxoglutarate + CoA + NAD+ <=> Succinyl-CoA + CO2 + NADH + H+ (R08549, EC 1.2.1.105). Catalysed by dihydrolipoyl dehydrogenase: lpdA; 2-oxoglutarate dehydrogenase E2 component (dihydrolipoamide succinyltransferase): odhB.
- 2-Methylpropanoyl-CoA <=> 2-Methylprop-2-enoyl-CoA. 2-Methylpropanoyl-CoA + Acceptor <=> 2-Methylprop-2-enoyl-CoA + Reduced acceptor (R02661, EC 1.3.8.1). Catalysed by butyryl-CoA dehydrogenase: acdA.
- (S)-Methylmalonate semialdehyde <=> Methylmalonate. (S)-Methylmalonate semialdehyde + NAD+ + H2O <=> Methylmalonate + NADH + H+ (R03869, EC 1.2.1.3). Catalysed by aldehyde dehydrogenase (NAD+): EKQ63_08110.
- (S)-Methylmalonate semialdehyde <=> L-3-Aminoisobutanoate. L-3-Aminoisobutanoate + 2-Oxoglutarate <=> (S)-Methylmalonate semialdehyde + L-Glutamate (R04188, EC 2.6.1.22). Catalysed by 4-aminobutyrate aminotransferase / (S)-3-amino-2-methylpropionate transaminase / 5-aminovalerate transaminase: gabT.
- D-Phenylalanine <=> Phenylpyruvate. D-Phenylalanine + 2-Oxoglutarate <=> Phenylpyruvate + D-Glutamate (R01582, EC 2.6.1.21). Catalysed by D-alanine transaminase: EKQ63_27595.
- L-Phenylalanine <=> Phenylpyruvate. L-Phenylalanine + H2O + Oxygen <=> Phenylpyruvate + Ammonia + Hydrogen peroxide (R00689, EC 1.4.3.2). Catalysed by L-amino-acid oxidase: EKQ63_11390.
- Itaconate <=> Itaconyl-CoA. ATP + Itaconate + CoA <=> ADP + Orthophosphate + Itaconyl-CoA (R02404, EC 6.2.1.5). Catalysed by succinyl-CoA synthetase alpha subunit: sucD.
- 2-Deoxy-5-keto-D-gluconic acid 6-phosphate <=> 2-Deoxy-5-keto-D-gluconic acid. 2-Deoxy-5-keto-D-gluconic acid + ATP <=> 2-Deoxy-5-keto-D-gluconic acid 6-phosphate + ADP (R05661, EC 2.7.1.92). Catalysed by 5-dehydro-2-deoxygluconokinase: iolC (EKQ63_16580).
- Guanosine 3'-diphosphate 5'-triphosphate <=> Guanosine 3',5'-bis(diphosphate). Guanosine 3'-diphosphate 5'-triphosphate + H2O <=> Guanosine 3',5'-bis(diphosphate) + Orthophosphate (R03409, EC 3.6.1.11, 3.6.1.40). Catalysed by exopolyphosphatase / guanosine-5'-triphosphate,3'-diphosphate pyrophosphatase: ppx (EKQ63_21215).
- Guanosine <=> Guanine. Guanosine + H2O <=> Guanine + D-Ribose (R01677, EC 3.2.2.1). Catalysed by purine nucleosidase: EKQ63_18640.
- Guanine <=> GMP. GMP + Diphosphate <=> Guanine + 5-Phospho-alpha-D-ribose 1-diphosphate (R01229, EC 2.4.2.8). Catalysed by hypoxanthine phosphoribosyltransferase: hpt (EKQ63_02140), hpt (EKQ63_25645).
- Xanthosine <=> Xanthine. Xanthosine + H2O <=> Xanthine + D-Ribose (R02143, EC 3.2.2.1). Catalysed by purine nucleosidase: EKQ63_18640.
- Xanthine <=> Xanthosine 5'-phosphate. Xanthosine 5'-phosphate + Diphosphate <=> Xanthine + 5-Phospho-alpha-D-ribose 1-diphosphate (R02142, EC 2.4.2.8). Catalysed by hypoxanthine phosphoribosyltransferase: hpt.
- Xanthosine <=> Xanthine. Xanthosine + Orthophosphate <=> Xanthine + alpha-D-Ribose 1-phosphate (R02297, EC 2.4.2.1). Catalysed by purine-nucleoside phosphorylase: deoD.
- Deoxyguanosine <=> Guanine. Deoxyguanosine + Orthophosphate <=> Guanine + 2-Deoxy-D-ribose 1-phosphate (R01969, EC 2.4.2.1). Catalysed by purine-nucleoside phosphorylase: deoD.
- Tetrahydrofolate <=> 5,10-Methenyltetrahydrofolate. 5'-Phosphoribosylglycinamide + 5,10-Methenyltetrahydrofolate + H2O <=> 5'-Phosphoribosyl-N-formylglycinamide + Tetrahydrofolate (R04326, EC 2.1.2.2). Catalysed by phosphoribosylglycinamide formyltransferase 1: purN.
- L-Methionine <=> 4-Methylthio-2-oxobutanoic acid. L-Methionine + H2O + Oxygen <=> 4-Methylthio-2-oxobutanoic acid + Ammonia + Hydrogen peroxide (R00648, EC 1.4.3.2). Catalysed by L-amino-acid oxidase: EKQ63_11390.
- Thiosulfate <=> Sulfite. Thiosulfate + Cyanide ion <=> Sulfite + Thiocyanate (R01931, EC 2.8.1.1). Catalysed by thiosulfate/3-mercaptopyruvate sulfurtransferase: EKQ63_09520.
- Adenosine <=> Adenine. Adenosine + H2O <=> Adenine + D-Ribose (R01245, EC 3.2.2.1). Catalysed by purine nucleosidase: EKQ63_18640.
- Adenosine <=> Adenine. Adenosine + Orthophosphate <=> Adenine + alpha-D-Ribose 1-phosphate (R01561, EC 2.4.2.1). Catalysed by purine-nucleoside phosphorylase: deoD.
- AMP <=> Adenine. AMP + Diphosphate <=> Adenine + 5-Phospho-alpha-D-ribose 1-diphosphate (R00190, EC 2.4.2.7). Catalysed by adenine phosphoribosyltransferase: EKQ63_23575.
- Deoxyadenosine <=> Adenine. Deoxyadenosine + Orthophosphate <=> Adenine + 2-Deoxy-D-ribose 1-phosphate (R02557, EC 2.4.2.1). Catalysed by purine-nucleoside phosphorylase: deoD.
- Methanesulfonic acid <=> Sulfite. Methanesulfonic acid + Reduced FMN + Oxygen <=> FMN + Sulfite + H2O + Formaldehyde (R10206, EC 1.14.14.34, 1.14.14.5). Catalysed by alkanesulfonate monooxygenase: ssuD (EKQ63_15465).
- 1-(5'-Phosphoribosyl)-5-amino-4-imidazolecarboxamide <=> 5-Amino-4-imidazolecarboxyamide. 1-(5'-Phosphoribosyl)-5-amino-4-imidazolecarboxamide + Diphosphate <=> 5-Amino-4-imidazolecarboxyamide + 5-Phospho-alpha-D-ribose 1-diphosphate (R04378, EC 2.4.2.7). Catalysed by adenine phosphoribosyltransferase: EKQ63_23575.
- Inosine <=> Hypoxanthine. Inosine + H2O <=> Hypoxanthine + D-Ribose (R01770, EC 3.2.2.1). Catalysed by purine nucleosidase: EKQ63_18640.
- Hypoxanthine <=> Deoxyinosine. Deoxyinosine + Orthophosphate <=> Hypoxanthine + 2-Deoxy-D-ribose 1-phosphate (R02748, EC 2.4.2.1). Catalysed by purine-nucleoside phosphorylase: deoD.
- IMP <=> Hypoxanthine. IMP + Diphosphate <=> Hypoxanthine + 5-Phospho-alpha-D-ribose 1-diphosphate (R01132, EC 2.4.2.8). Catalysed by hypoxanthine phosphoribosyltransferase: hpt.
- IMP <=> GMP. IMP + Ammonia + NADP+ <=> GMP + NADPH + H+ (R01134, EC 1.7.1.7). Catalysed by GMP reductase: guaC (EKQ63_28790).
- 2-Oxobutanoate <=> Propanoyl-CoA. 2-Oxobutanoate + CoA <=> Propanoyl-CoA + Formate (R06987, EC 2.3.1.54). Catalysed by formate C-acetyltransferase: pflB.
- D-Fructose 1-phosphate <=> D-Fructose 1,6-bisphosphate. ATP + D-Fructose 1-phosphate <=> ADP + D-Fructose 1,6-bisphosphate (R13203, EC 2.7.1.56). Catalysed by 1-phosphofructokinase: pfkB (EKQ63_19815).
- L-Lysine <=> (3S)-3,6-Diaminohexanoate (R00461, EC 5.4.3.2). Catalysed by lysine 2,3-aminomutase: ablA (EKQ63_12555).
- D-Lysine <=> 6-Amino-2-oxohexanoate. D-Lysine + 2-Oxo acid <=> 6-Amino-2-oxohexanoate + D-Amino acid (R02851, EC 2.6.1.21). Catalysed by D-alanine transaminase: EKQ63_27595.
- L-Serine <=> 5,10-Methylenetetrahydromethanopterin. L-Serine + 5,6,7,8-Tetrahydromethanopterin <=> 5,10-Methylenetetrahydromethanopterin + Glycine + H2O (R09099, EC 2.1.2.1). Catalysed by glycine hydroxymethyltransferase: glyA.
- Uroporphyrinogen I <=> Coproporphyrinogen I. Uroporphyrinogen I <=> Coproporphyrinogen I + 4 CO2 (R04972, EC 4.1.1.37). Catalysed by uroporphyrinogen decarboxylase: hemE.
- alpha-D-Ribose 1-phosphate <=> D-Ribose 5-phosphate (R01057, EC 5.4.2.7). Catalysed by phosphopentomutase: deoB (EKQ63_21715).
- 1-Phosphatidyl-D-myo-inositol <=> Inositol 1-phosphate. 1-Phosphatidyl-D-myo-inositol + H2O <=> Inositol 1-phosphate + 1,2-Diacyl-sn-glycerol (R03332, EC 3.1.4.3). Catalysed by phospholipase C: EKQ63_01445, EKQ63_05115.
- myo-Inositol <=> 2,4,6/3,5-Pentahydroxycyclohexanone. myo-Inositol + NAD+ <=> 2,4,6/3,5-Pentahydroxycyclohexanone + NADH + H+ (R01183, EC 1.1.1.18). Catalysed by myo-inositol 2-dehydrogenase / D-chiro-inositol 1-dehydrogenase: iolG (EKQ63_16585).
- Links Menaquinol and Menaquinone. 2 Menaquinol + Oxygen + n H+ <=> 2 Menaquinone + 2 H2O + n H+ (R09492, EC 7.1.1.5). Catalysed by cytochrome aa3-600 menaquinol oxidase subunit III: qoxC (EKQ63_05235); cytochrome aa3-600 menaquinol oxidase subunit IV: qoxD (EKQ63_05230).
- UDP-N-acetylmuramoyl-L-alanyl-gamma-D-glutamyl-meso-2,6-diaminopimelate <=> UDP-N-acetylmuramoyl-L-alanyl-D-glutamyl-6-carboxy-L-lysyl-D-alanyl-D-alanine. ATP + UDP-N-acetylmuramoyl-L-alanyl-gamma-D-glutamyl-meso-2,6-diaminopimelate + D-Alanyl-D-alanine <=> ADP + Orthophosphate + UDP-N-acetylmuramoyl-L-alanyl-D-glutamyl-6-carboxy-L-lysyl-D-alanyl-D-alanine (R04617, EC 6.3.2.10). Catalysed by UDP-N-acetylmuramoyl-tripeptide--D-alanyl-D-alanine ligase: EKQ63_03060.
- Undecaprenyl-diphospho-N-acetylmuramoyl-L-alanyl-D-glutamyl-meso-2,6-diaminopimeloyl-D-alanyl-D-alanine <=> Undecaprenyl-diphospho-N-acetylmuramoyl-(N-acetylglucosamine)-L-alanyl-D-glutamyl-meso-2,6-diaminopimeloyl-D-alanyl-D-alanine. Undecaprenyl-diphospho-N-acetylmuramoyl-L-alanyl-D-glutamyl-meso-2,6-diaminopimeloyl-D-alanyl-D-alanine + UDP-N-acetyl-alpha-D-glucosamine <=> Undecaprenyl-diphospho-N-acetylmuramoyl-(N-acetylglucosamine)-L-alanyl-D-glutamyl-meso-2,6-diaminopimeloyl-D-alanyl-D-alanine + UDP (R05032, EC 2.4.1.227). Catalysed by UDP-N-acetylglucosamine--N-acetylmuramyl-(pentapeptide) pyrophosphoryl-undecaprenol N-acetylglucosamine transferase: murG (EKQ63_20780).
- D-Glucuronolactone <=> D-Glucarate. D-Glucuronolactone + NAD+ + 2 H2O <=> D-Glucarate + NADH + H+ (R02957, EC 1.2.1.3). Catalysed by aldehyde dehydrogenase (NAD+): EKQ63_08110.
- Indole-3-acetaldehyde <=> Indole-3-acetate. Indole-3-acetaldehyde + NAD+ + H2O <=> Indole-3-acetate + NADH + H+ (R02678, EC 1.2.1.3). Catalysed by aldehyde dehydrogenase (NAD+): EKQ63_08110.
- L-Tryptophan <=> Indolepyruvate. L-Tryptophan + H2O + Oxygen <=> Indolepyruvate + Ammonia + Hydrogen peroxide (R00677, EC 1.4.3.2). Catalysed by L-amino-acid oxidase: EKQ63_11390.
- L-Formylkynurenine <=> Formylanthranilate. L-Formylkynurenine + H2O <=> Formylanthranilate + L-Alanine (R03936, EC 3.7.1.3). Catalysed by kynureninase: kynU.
- Anthranilate <=> L-Kynurenine. L-Kynurenine + H2O <=> Anthranilate + L-Alanine (R00987, EC 3.7.1.3). Catalysed by kynureninase: kynU.
- Nicotinate D-ribonucleoside <=> Nicotinate. Nicotinate D-ribonucleoside + Orthophosphate <=> Nicotinate + alpha-D-Ribose 1-phosphate + H+ (R02295, EC 2.4.2.1). Catalysed by purine-nucleoside phosphorylase: deoD.
- L-Alanine <=> D-Alanine (R00401, EC 5.1.1.1). Catalysed by alanine racemase: alr (EKQ63_03090), alr (EKQ63_11635).
- L-Citrulline <=> L-Arginine. L-Arginine + H2O <=> L-Citrulline + Ammonia (R00552, EC 3.5.3.6). Catalysed by arginine deiminase: arcA (EKQ63_03770).
- D-Arginine <=> 5-Guanidino-2-oxopentanoate. D-Arginine + 2-Oxo acid <=> 5-Guanidino-2-oxopentanoate + D-Amino acid (R02924, EC 2.6.1.21). Catalysed by D-alanine transaminase: EKQ63_27595.
- Indole <=> L-Tryptophan. L-Serine + Indole <=> L-Tryptophan + H2O (R00674, EC 4.2.1.20). Catalysed by tryptophan synthase alpha chain: trpA.
- Pyridoxamine phosphate <=> Pyridoxamine. ATP + Pyridoxamine <=> ADP + Pyridoxamine phosphate (R02493, EC 2.7.1.35). Catalysed by pyridoxine kinase: pdxK.
- D-Glucono-1,5-lactone <=> beta-D-Glucose. beta-D-Glucose + NAD+ <=> D-Glucono-1,5-lactone + NADH + H+ (R01520, EC 1.1.1.47). Catalysed by glucose 1-dehydrogenase: EKQ63_25085.
- D-Glucono-1,5-lactone <=> beta-D-Glucose. beta-D-Glucose + NADP+ <=> D-Glucono-1,5-lactone + NADPH + H+ (R01521, EC 1.1.1.47). Catalysed by glucose 1-dehydrogenase: EKQ63_25085.
- D-Gluconic acid <=> 6-Phospho-D-gluconate. ATP + D-Gluconic acid <=> ADP + 6-Phospho-D-gluconate (R01737, EC 2.7.1.12). Catalysed by gluconokinase: gntK (EKQ63_12420), gntK (EKQ63_17645).
- O-Phospho-L-serine <=> L-Cysteine. O-Phospho-L-serine + Hydrogen sulfide <=> L-Cysteine + Orthophosphate (R07274, EC 2.5.1.47). Catalysed by cysteine synthase: cysK.
- 7,8-Diaminononanoate <=> 8-Amino-7-(carboxyamino)nonanoate. 7,8-Diaminononanoate + CO2 <=> 8-Amino-7-(carboxyamino)nonanoate (R12933, EC 6.3.3.3). Catalysed by dethiobiotin synthetase: bioD.
- 3-Oxopimeloyl-CoA <=> Glutaryl-CoA. 3-Oxopimeloyl-CoA + CoA <=> Glutaryl-CoA + Acetyl-CoA (R05586, EC 2.3.1.16). Catalysed by acetyl-CoA acyltransferase: EKQ63_26595.
- Urea <=> HCO3-. Urea + 2 H2O <=> HCO3- + 2 Ammonia (R13420, EC 3.5.1.5). Catalysed by urease subunit alpha: ureC (EKQ63_19115).
- Starch <=> Dextrin. Starch <=> Dextrin + Maltose (R02112, EC 3.2.1.1). Catalysed by alpha-amylase: amyS (EKQ63_18135).
- Maltodextrin <=> Maltose. Maltodextrin + H2O <=> Maltose (R11262, EC 3.2.1.1). Catalysed by alpha-amylase: amyS.
- D-Tagatose 6-phosphate <=> D-Tagatose 1,6-bisphosphate. D-Tagatose 6-phosphate + ATP <=> D-Tagatose 1,6-bisphosphate + ADP (R03236, EC 2.7.1.11). Catalysed by 6-phosphofructokinase 1: EKQ63_24465.
- D-Tagatose 6-phosphate <=> D-Tagatose 1,6-bisphosphate. CTP + D-Tagatose 6-phosphate <=> CDP + D-Tagatose 1,6-bisphosphate (R03237, EC 2.7.1.11). Catalysed by 6-phosphofructokinase 1: EKQ63_24465.
- D-Tagatose 6-phosphate <=> D-Tagatose 1,6-bisphosphate. UTP + D-Tagatose 6-phosphate <=> UDP + D-Tagatose 1,6-bisphosphate (R03238, EC 2.7.1.11). Catalysed by 6-phosphofructokinase 1: EKQ63_24465.
- D-Tagatose 6-phosphate <=> D-Tagatose 1,6-bisphosphate. ITP + D-Tagatose 6-phosphate <=> IDP + D-Tagatose 1,6-bisphosphate (R03239, EC 2.7.1.11). Catalysed by 6-phosphofructokinase 1: EKQ63_24465.
- 4-Aminobutyraldehyde <=> 4-Aminobutanoate. 4-Aminobutyraldehyde + NADP+ + H2O <=> 4-Aminobutanoate + NADPH + H+ (R01986, EC 1.2.1.3). Catalysed by aldehyde dehydrogenase (NAD+): EKQ63_08110.
- 4-Aminobutyraldehyde <=> 4-Aminobutanoate. 4-Aminobutyraldehyde + NAD+ + H2O <=> 4-Aminobutanoate + NADH + H+ (R02549, EC 1.2.1.3). Catalysed by aldehyde dehydrogenase (NAD+): EKQ63_08110.
- sn-Glycerol 3-phosphate <=> Glycerol. ATP + Glycerol <=> ADP + sn-Glycerol 3-phosphate (R00847, EC 2.7.1.30). Catalysed by glycerol kinase: glpK (EKQ63_06855).
- Diglucosyldiacylglycerol <=> Glycerophosphoglycoglycerolipid. Phosphatidylglycerol + Diglucosyldiacylglycerol <=> 1,2-Diacyl-sn-glycerol + Glycerophosphoglycoglycerolipid (R05081, EC 2.7.8.20). Catalysed by lipoteichoic acid synthase: EKQ63_27590.
- alpha-Kojibiosyldiacylglycerol <=> Glycerophosphoglycoglycerolipid. Phosphatidylglycerol + alpha-Kojibiosyldiacylglycerol <=> 1,2-Diacyl-sn-glycerol + Glycerophosphoglycoglycerolipid (R10849, EC 2.7.8.20). Catalysed by lipoteichoic acid synthase: EKQ63_27590.
- N-Acetyl-D-glucosamine 6-phosphate <=> D-Glucosamine 6-phosphate. N-Acetyl-D-glucosamine 6-phosphate + H2O <=> D-Glucosamine 6-phosphate + Acetate (R02059, EC 3.5.1.25). Catalysed by N-acetylglucosamine-6-phosphate deacetylase: nagA (EKQ63_21530).
- N-Acetyl-D-glucosamine 6-phosphate <=> N-Acetylmuramic acid 6-phosphate. (R)-Lactate + N-Acetyl-D-glucosamine 6-phosphate <=> N-Acetylmuramic acid 6-phosphate + H2O (R08555, EC 4.2.1.126). Catalysed by N-acetylmuramic acid 6-phosphate etherase: murQ (EKQ63_05815).
- CDP-diacylglycerol <=> Phosphatidylglycerophosphate. CDP-diacylglycerol + sn-Glycerol 3-phosphate <=> CMP + Phosphatidylglycerophosphate (R01801, EC 2.7.8.5). Catalysed by CDP-diacylglycerol---glycerol-3-phosphate 3-phosphatidyltransferase: pgsA (EKQ63_20130).
- D-Ornithine <=> 5-Amino-2-oxopentanoic acid. D-Ornithine + 2-Oxo acid <=> 5-Amino-2-oxopentanoic acid + D-Amino acid (R02459, EC 2.6.1.21). Catalysed by D-alanine transaminase: EKQ63_27595.
- L-Asparagine <=> L-Aspartate. ATP + L-Aspartate + L-Glutamine + H2O <=> AMP + Diphosphate + L-Asparagine + L-Glutamate (R00578, EC 6.3.5.4). Catalysed by asparagine synthase (glutamine-hydrolysing): asnB (EKQ63_07425), asnB (EKQ63_10150), asnB (EKQ63_12305), asnB (EKQ63_29060).
- D-Ribose <=> D-Ribose 5-phosphate. ATP + D-Ribose <=> ADP + D-Ribose 5-phosphate (R01051, EC 2.7.1.15). Catalysed by ribokinase: rbsK (EKQ63_05065).
- Butanoylphosphate <=> Butanoyl-CoA. Butanoyl-CoA + Orthophosphate <=> CoA + Butanoylphosphate (R01174, EC 2.3.1.19). Catalysed by phosphate butyryltransferase: yqiS (EKQ63_22100).
- Butanoylphosphate <=> Butanoic acid. ATP + Butanoic acid <=> ADP + Butanoylphosphate (R01688, EC 2.7.2.7). Catalysed by butyrate kinase: EKQ63_22090.
- O-Acetyl-L-homoserine <=> L-Homoserine. Acetyl-CoA + L-Homoserine <=> CoA + O-Acetyl-L-homoserine (R01776, EC 2.3.1.31). Catalysed by homoserine O-succinyltransferase/O-acetyltransferase: metA.
- Imidazole-4-acetaldehyde <=> Imidazole-4-acetate. Imidazole-4-acetaldehyde + NAD+ + H2O <=> Imidazole-4-acetate + NADH + H+ (R04065, EC 1.2.1.3). Catalysed by aldehyde dehydrogenase (NAD+): EKQ63_08110.
- (S)-Lactaldehyde <=> Methylglyoxal. (S)-Lactaldehyde + NADP+ <=> Methylglyoxal + NADPH + H+ (R02260, EC 1.1.1.283). Catalysed by methylglyoxal/glyoxal reductase: EKQ63_02825, EKQ63_21765, EKQ63_26885.
- Nicotinamide-beta-riboside <=> Nicotinamide. Nicotinamide-beta-riboside + Orthophosphate <=> Nicotinamide + alpha-D-Ribose 1-phosphate (R02294, EC 2.4.2.1). Catalysed by purine-nucleoside phosphorylase: deoD.
- Deoxyuridine <=> Uracil. Deoxyuridine + Orthophosphate <=> Uracil + 2-Deoxy-D-ribose 1-phosphate (R02484, EC 2.4.2.1). Catalysed by purine-nucleoside phosphorylase: deoD.
- 2-Deoxy-D-ribose 1-phosphate <=> 2-Deoxy-D-ribose 5-phosphate (R02749, EC 5.4.2.7). Catalysed by phosphopentomutase: deoB.
- 2-Deoxy-D-ribose 5-phosphate <=> Deoxyribose. 2-Deoxy-D-ribose 5-phosphate + ADP <=> Deoxyribose + ATP (R02750, EC 2.7.1.15). Catalysed by ribokinase: rbsK.
- UDP-N-acetylmuramoyl-L-alanine <=> UDP-N-acetylmuramoyl-L-alanyl-D-glutamate. ATP + UDP-N-acetylmuramoyl-L-alanine + D-Glutamate <=> ADP + Orthophosphate + UDP-N-acetylmuramoyl-L-alanyl-D-glutamate (R02783, EC 6.3.2.9). Catalysed by UDP-N-acetylmuramoylalanine--D-glutamate ligase: EKQ63_20790.
- UDP-N-acetylmuramoyl-L-alanyl-gamma-D-glutamyl-L-lysine <=> UDPMurNAc(oyl-L-Ala-D-gamma-Glu-L-Lys-D-Ala-D-Ala). ATP + UDP-N-acetylmuramoyl-L-alanyl-gamma-D-glutamyl-L-lysine + D-Alanyl-D-alanine <=> ADP + Orthophosphate + UDPMurNAc(oyl-L-Ala-D-gamma-Glu-L-Lys-D-Ala-D-Ala) (R04573, EC 6.3.2.10). Catalysed by UDP-N-acetylmuramoyl-tripeptide--D-alanyl-D-alanine ligase: EKQ63_03060.
- MurAc(oyl-L-Ala-D-gamma-Glu-L-Lys-D-Ala-D-Ala)-diphospho-undecaprenol <=> Undecaprenyl-diphospho-N-acetylmuramoyl-(N-acetylglucosamine)-L-alanyl-gamma-D-glutamyl-L-lysyl-D-alanyl-D-alanine. MurAc(oyl-L-Ala-D-gamma-Glu-L-Lys-D-Ala-D-Ala)-diphospho-undecaprenol + UDP-N-acetyl-alpha-D-glucosamine <=> Undecaprenyl-diphospho-N-acetylmuramoyl-(N-acetylglucosamine)-L-alanyl-gamma-D-glutamyl-L-lysyl-D-alanyl-D-alanine + UDP (R05662, EC 2.4.1.227). Catalysed by UDP-N-acetylglucosamine--N-acetylmuramyl-(pentapeptide) pyrophosphoryl-undecaprenol N-acetylglucosamine transferase: murG.
- Pantetheine <=> Pantetheine 4'-phosphate. ATP + Pantetheine <=> ADP + Pantetheine 4'-phosphate (R02971, EC 2.7.1.33). Catalysed by type II pantothenate kinase: coaW.
- 3-Mercaptolactate <=> Mercaptopyruvate. 3-Mercaptolactate + NAD+ <=> Mercaptopyruvate + NADH + H+ (R03104, EC 1.1.1.27). Catalysed by L-lactate dehydrogenase: EKQ63_10910.
- 4-Trimethylammoniobutanal <=> 4-Trimethylammoniobutanoate. 4-Trimethylammoniobutanal + NAD+ + H2O <=> 4-Trimethylammoniobutanoate + NADH + H+ (R03283, EC 1.2.1.3). Catalysed by aldehyde dehydrogenase (NAD+): EKQ63_08110.
- Cyanate <=> Carbamate. Cyanate + H+ + HCO3- <=> CO2 + Carbamate (R03546, EC 4.2.1.104). Catalysed by cyanate lyase: cynS (EKQ63_27015).
- Carbamate <=> Carbamoyl phosphate. ATP + Carbamate <=> ADP + Carbamoyl phosphate (R01395, EC 6.3.5.5). Catalysed by carbamoyl-phosphate synthase large subunit: EKQ63_20660.
- D-Allose 6-phosphate <=> D-Allulose 6-phosphate (R09030, EC 5.3.1.6). Catalysed by ribose 5-phosphate isomerase B: rpiB.
- L-Selenocysteine <=> L-Alanine + Hydrogen selenide. L-Selenocysteine + Reduced acceptor <=> Hydrogen selenide + L-Alanine + Acceptor (R03599, EC 4.4.1.16). Catalysed by cysteine desulfurase / selenocysteine lyase: EKQ63_26445.
- 2-Aminoethylphosphonate <=> Phosphonoacetaldehyde. 2-Aminoethylphosphonate + Pyruvate <=> Phosphonoacetaldehyde + L-Alanine (R04152, EC 2.6.1.37). Catalysed by 2-aminoethylphosphonate-pyruvate transaminase: phnW (EKQ63_08320).
- 2-Methylbut-2-enoyl-CoA <=> (S)-2-Methylbutanoyl-CoA. (S)-2-Methylbutanoyl-CoA + Acceptor <=> 2-Methylbut-2-enoyl-CoA + Reduced acceptor (R03172, EC 1.3.8.1). Catalysed by butyryl-CoA dehydrogenase: acdA.
- O-1-Alk-1-enyl-2-acyl-sn-glycero-3-phosphoethanolamine <=> 1-Alkenyl-2-acylglycerol. O-1-Alk-1-enyl-2-acyl-sn-glycero-3-phosphoethanolamine + H2O <=> 1-Alkenyl-2-acylglycerol + Ethanolamine phosphate (R07381, EC 3.1.4.3). Catalysed by phospholipase C: EKQ63_01445, EKQ63_05115.
- 5-Hydroxyindoleacetaldehyde <=> 5-Hydroxyindoleacetate. 5-Hydroxyindoleacetaldehyde + NAD+ + H2O <=> 5-Hydroxyindoleacetate + H+ + NADH (R04903, EC 1.2.1.3). Catalysed by aldehyde dehydrogenase (NAD+): EKQ63_08110.
- L-Selenocystathionine <=> Selenohomocysteine. L-Selenocystathionine + H2O <=> Selenohomocysteine + Ammonia + Pyruvate (R04941, EC 4.4.1.13). Catalysed by cysteine-S-conjugate beta-lyase: metC.
- Selenohomocysteine <=> L-Selenomethionine. Selenohomocysteine + 5-Methyltetrahydropteroyltri-L-glutamate <=> L-Selenomethionine + Tetrahydropteroyltri-L-glutamate (R09365, EC 2.1.1.13). Catalysed by 5-methyltetrahydrofolate--homocysteine methyltransferase: metH.
- trans-3-Chloroacrylic acid <=> trans-3-Chloroallyl aldehyde. trans-3-Chloroallyl aldehyde + H2O <=> trans-3-Chloroacrylic acid + 2 H+ (R05237, EC 1.2.1.3). Catalysed by aldehyde dehydrogenase (NAD+): EKQ63_08110.
- cis-3-Chloroacrylic acid <=> cis-3-Chloroallyl aldehyde. cis-3-Chloroallyl aldehyde + H2O <=> cis-3-Chloroacrylic acid + 2 H+ (R05238, EC 1.2.1.3). Catalysed by aldehyde dehydrogenase (NAD+): EKQ63_08110.
- Chloroacetic acid <=> Chloroacetaldehyde. Chloroacetaldehyde + NAD+ + H2O <=> Chloroacetic acid + NADH + H+ (R05286, EC 1.2.1.3). Catalysed by aldehyde dehydrogenase (NAD+): EKQ63_08110.
- Chloroacetic acid <=> Glycolate. Chloroacetic acid + H2O <=> Glycolate + Hydrochloric acid (R05287, EC 3.8.1.2). Catalysed by 2-haloacid dehalogenase: EKQ63_17445.
- 1D-chiro-Inositol <=> 1-Keto-D-chiro-inositol. 1D-chiro-Inositol + NAD+ <=> 1-Keto-D-chiro-inositol + NADH + H+ (R09951, EC 1.1.1.369). Catalysed by myo-inositol 2-dehydrogenase / D-chiro-inositol 1-dehydrogenase: iolG.
- (S)-2-Aminobutanoate <=> 2-Oxobutanoate. (S)-2-Aminobutanoate + 2-Oxoglutarate <=> 2-Oxobutanoate + L-Glutamate (R10991, EC 2.6.1.42). Catalysed by branched-chain amino acid aminotransferase: ilvE.
- Acyl-[acyl-carrier protein] <=> Acyl phosphate. Acyl-[acyl-carrier protein] + Orthophosphate <=> Acyl phosphate + Acyl-carrier protein (R12240, EC 2.3.1.274). Catalysed by phosphate acyltransferase: plsX (EKQ63_20490).

Other genes on the map:
- atpB (EKQ63_28015): F-type H+-transporting ATPase subunit a [K02108]
- atpD (EKQ63_27985): F-type H+/Na+-transporting ATPase subunit beta [K02112; EC 7.1.2.2, 7.2.2.1]
- EKQ63_27980: F0F1 ATP synthase subunit epsilon [K02114]
- ctaD (EKQ63_20945): cytochrome c oxidase subunit I [K02274; EC 7.1.1.9]
- coxB (EKQ63_20950): cytochrome c oxidase subunit II [K02275; EC 7.1.1.9]
- ctaF (EKQ63_20935): cytochrome c oxidase subunit IV [K02277; EC 7.1.1.9]
- EKQ63_13445: D-alanyl-D-alanine carboxypeptidase [K07258; EC 3.4.16.4]
- EKQ63_13650: D-alanyl-D-alanine carboxypeptidase [K07258; EC 3.4.16.4]
- EKQ63_28425: D-alanyl-D-alanine carboxypeptidase [K07258; EC 3.4.16.4]
- EKQ63_11585: D-alanyl-D-alanine carboxypeptidase family protein [K07260; EC 3.4.17.14]
- EKQ63_21430: pyridoxal phosphate-dependent aminotransferase [K08969; EC 2.6.1.117]

Modules complete in this genome:
- Lysine biosynthesis, DAP aminotransferase pathway, aspartate => lysine (M00527)
- Valine/isoleucine biosynthesis, pyruvate => valine / 2-oxobutanoate => isoleucine (M00019)
- Cysteine biosynthesis, serine => cysteine (M00021)
- Shikimate pathway, phosphoenolpyruvate + erythrose-4P => chorismate (M00022)
- Tryptophan biosynthesis, chorismate => tryptophan (M00023)
- Histidine biosynthesis, PRPP => histidine (M00026)
- De novo purine biosynthesis, PRPP + glutamine => IMP (M00048)
- Adenine ribonucleotide biosynthesis, IMP => ADP,ATP (M00049)
- beta-Oxidation, acyl-CoA synthesis (M00086)
- Citrate cycle, first carbon oxidation, oxaloacetate => 2-oxoglutarate (M00010)
- Citrate cycle, second carbon oxidation, 2-oxoglutarate => oxaloacetate (M00011)
- Glyoxylate cycle (M00012)
- Glycolysis, core module involving three-carbon compounds (M00002)
- Gluconeogenesis, oxaloacetate => fructose-6P (M00003)
- Glycolysis (Embden-Meyerhof pathway), glucose => pyruvate (M00001)
- Menaquinone biosynthesis, chorismate (+ polyprenyl-PP) => menaquinol (M00116)
- Lysine biosynthesis, acetyl-DAP pathway, aspartate => lysine (M00525)
- Pentose phosphate pathway, non-oxidative phase, fructose-6P => ribose-5P (M00007)
- Coenzyme A biosynthesis, pantothenate => CoA (M00120)
- Biotin biosynthesis, pimeloyl-ACP/CoA => biotin (M00123)
- C5 isoprenoid biosynthesis, non-mevalonate pathway (M00096)
- Cytochrome c oxidase, prokaryotes (M00155)
- UDP-Glc biosynthesis, Glc => UDP-Glc (M00549)
- Cytochrome aa3-600 menaquinol oxidase (M00416)
- Isoleucine biosynthesis, threonine => 2-oxobutanoate => isoleucine (M00570)
- Pimeloyl-ACP biosynthesis, BioC-BioH pathway, malonyl-ACP => pimeloyl-ACP (M00572)
- F-type ATPase, prokaryotes and chloroplasts (M00157)
- Phosphate acetyltransferase-acetate kinase pathway, acetyl-CoA => acetate (M00579)
- Leucine biosynthesis, 2-oxoisovalerate => 2-oxoisocaproate (M00432)
- beta-Oxidation (M00087)
- Arginine biosynthesis, ornithine => arginine (M00844)
- dTDP-L-Rha biosynthesis, Glc-1P => dTDP-L-Rha (M00793)
- Glycogen biosynthesis, glucose-1P => glycogen/starch (M00854)
- Lipoic acid biosynthesis, animals and bacteria, octanoyl-ACP => dihydrolipoyl-H => dihydrolipoyl-E2 (M00883)
- UDP-GlcNAc biosynthesis, prokaryotes, Fru-6P => UDP-GlcNAc (M00909)
- Thiamine salvage pathway, HMP/HET => TMP (M00899)
- UDP-MurNAc biosynthesis, Fru-6P => UDP-MurNAc (M00995)
- PreQ1 biosynthesis, GTP => 7-Aminomethyl-7-deazaguanine (M00988)
- Methylcitrate cycle (M00982)
